One subsystem of Model Exported from COBRA Toolbox (emilpaulitz/PCM), a genome-scale metabolic model of Arabidopsis thaliana: 10 reactions and 6 genes.

reaction | equation | compartment | EC | gene rule | PMID
6-Phosphogluconolactonase | H2O, water + Glucono-delta-lactone-6-phosphate -> H+, proton + 6-Phospho-D-gluconate | chloroplast | 3.1.1.31 | EMB2024 | -
ATP:D-fructose-6-phosphate 1-phosphotransferase | Adenosine 5-triphosphate + H+, proton + D-Fructose 6-phosphate -> Adenosine 5-diphosphate + Fructose 1,6-bisphosphate | chloroplast | 2.7.1.11 | PFK5 or PFK4 | -
D-Ribose 1,5-phosphomutase | alpha-D-Ribose 1-phosphate <-> 2 H+, proton + D-Ribose 5-phosphate | chloroplast | 5.4.2.2 | PGM | -
6PG dehydrogenase | Nicotinamide adenine dinucleotide + 6-Phospho-D-gluconate <-> Nicotinamide adenine dinucleotide - reduced + CO2, carbon dioxide + Ribulose 5-phosphate | chloroplast | 1.1.1.44 | AT1G64190 or AT5G41670 | -
6PG dehydrogenase | Nicotinamide adenine dinucleotide phosphate + 6-Phospho-D-gluconate <-> Nicotinamide adenine dinucleotide phosphate - reduced + CO2, carbon dioxide + Ribulose 5-phosphate | chloroplast | 1.1.1.44 | AT1G64190 or AT5G41670 | -
D-glyceraldehyde 3-phosphate:NADP+ oxidoreductase | H2O, water + Nicotinamide adenine dinucleotide phosphate + Glyceraldehyde 3-phosphate -> Nicotinamide adenine dinucleotide phosphate - reduced + 2 H+, proton + 3-Phosphoglycerate | chloroplast | 1.2.1.9, 1.2.1.90 | - | -
beta-D-glucose:NAD+ 1-oxoreductase | Nicotinamide adenine dinucleotide + beta-D-Glucose -> Nicotinamide adenine dinucleotide - reduced + H+, proton + D-Glucono-1,5-lactone | chloroplast | 1.1.1.47 | - | -
D-glucono-1,5-lactone lactonohydrolase | H2O, water + D-Glucono-1,5-lactone -> D-Gluconic acid | chloroplast | 3.1.1.17 | - | -
ATP:D-gluconate 6-phosphotransferase | Adenosine 5-triphosphate + D-Gluconic acid -> Adenosine 5-diphosphate + 2 H+, proton + 6-Phospho-D-gluconate | chloroplast | 2.7.1.12 | - | -
beta-D-glucose:NADP+ 1-oxoreductase | Nicotinamide adenine dinucleotide phosphate + beta-D-Glucose -> Nicotinamide adenine dinucleotide phosphate - reduced + H+, proton + D-Glucono-1,5-lactone | chloroplast | 1.1.1.47 | - | -

Subsystem: Pentose phosphate pathway